Pathway: Porphyrin metabolism - Marinobacter sp. CA1
KEGG pathway maca00860
Organism: Marinobacter sp. CA1 (Prokaryotes > Bacteria > other Gammaproteobacteria > Marinobacter)
Genes are placed on KEGG's reference pathway by orthology. The organism may not use every step.
Only part of this genome's gene assignments is listed here.
Class: Metabolism > Metabolism of cofactors and vitamins

[Heme biosynthesis, plants and bacteria, glutamate => heme (module M00121, complete in this genome)]
1. L-Glutamate => L-Glutamyl-tRNA(Glu). Reaction R05578.
2. L-Glutamyl-tRNA(Glu) => (S)-4-Amino-5-oxopentanoate. Reaction R04109.
3. (S)-4-Amino-5-oxopentanoate => 5-Aminolevulinate. 5-Aminolevulinate <=> (S)-4-Amino-5-oxopentanoate (R02272, EC 5.4.3.8). Catalysed by glutamate-1-semialdehyde 2,1-aminomutase: hemL (J2887_18250).
4. 5-Aminolevulinate => Porphobilinogen. 2 5-Aminolevulinate <=> Porphobilinogen + 2 H2O (R00036, EC 4.2.1.24). Catalysed by porphobilinogen synthase: hemB (J2887_01970).
5. Porphobilinogen => Hydroxymethylbilane. 4 Porphobilinogen + H2O <=> Hydroxymethylbilane + 4 Ammonia (R00084, EC 2.5.1.61). Catalysed by hydroxymethylbilane synthase: hemC (J2887_01280).
6. Hydroxymethylbilane => Uroporphyrinogen III. Reaction R03165.
7. Uroporphyrinogen III => Coproporphyrinogen III. Uroporphyrinogen III <=> Coproporphyrinogen III + 4 CO2 (R03197, EC 4.1.1.37). Catalysed by uroporphyrinogen decarboxylase: hemE (J2887_17165).
8. Coproporphyrinogen III => Protoporphyrinogen IX. Coproporphyrinogen III + Oxygen <=> Protoporphyrinogen IX + 2 CO2 + 2 H2O (R03220, EC 1.3.3.3). Catalysed by coproporphyrinogen III oxidase: hemF (J2887_20535). Alternatively: Coproporphyrinogen III + 2 S-Adenosyl-L-methionine <=> Protoporphyrinogen IX + 2 CO2 + 2 L-Methionine + 2 5'-Deoxyadenosine (R06895, EC 1.3.98.3). Catalysed by oxygen-independent coproporphyrinogen III oxidase: hemN (J2887_04165).
9. Protoporphyrinogen IX => Protoporphyrin. Protoporphyrinogen IX + 3 Acceptor <=> Protoporphyrin + 3 Reduced acceptor (R12605, EC 1.3.99.-). Catalysed by protoporphyrinogen IX oxidase: hemJ (J2887_18235).
10. Protoporphyrin => Heme. Reaction R00310.

[Cobalamin biosynthesis, cobyrinate a,c-diamide => cobalamin (module M00122, complete in this genome)]
1. Cob(II)yrinate a,c diamide => Adenosyl cobyrinate a,c diamide. 2 ATP + 2 Cob(II)yrinate a,c diamide + [Reduced NADPH---hemoprotein reductase] <=> 2 Triphosphate + 2 Adenosyl cobyrinate a,c diamide + [Oxidized NADPH---hemoprotein reductase] (R12184, EC 2.5.1.17). Catalysed by cob(I)alamin adenosyltransferase: cobO (J2887_00350).
2. Adenosyl cobyrinate a,c diamide => Adenosyl cobyrinate hexaamide. Reaction R05225.
3. Adenosyl cobyrinate hexaamide => Adenosyl cobinamide. Reaction R07302.
4. Adenosyl cobinamide => Adenosyl cobinamide phosphate. Adenosyl cobinamide + ATP <=> Adenosyl cobinamide phosphate + ADP (R05221, EC 2.7.1.156). Catalysed by adenosylcobinamide kinase / adenosylcobinamide-phosphate guanylyltransferase: cobU (J2887_00280). Alternatively: Adenosyl cobinamide + GTP <=> Adenosyl cobinamide phosphate + GDP (R06558, EC 2.7.1.156). Catalysed by adenosylcobinamide kinase / adenosylcobinamide-phosphate guanylyltransferase: cobU.
5. Adenosyl cobinamide phosphate => Adenosine-GDP-cobinamide. Adenosyl cobinamide phosphate + GTP <=> Adenosine-GDP-cobinamide + Diphosphate (R05222, EC 2.7.7.62). Catalysed by adenosylcobinamide kinase / adenosylcobinamide-phosphate guanylyltransferase: cobU.
6. New starting compound: Dimethylbenzimidazole => N1-(5-Phospho-alpha-D-ribosyl)-5,6-dimethylbenzimidazole. Nicotinate D-ribonucleotide + Dimethylbenzimidazole <=> Nicotinate + N1-(5-Phospho-alpha-D-ribosyl)-5,6-dimethylbenzimidazole + H+ (R04148, EC 2.4.2.21). Catalysed by nicotinate-nucleotide--dimethylbenzimidazole phosphoribosyltransferase: cobT (J2887_00310).
7. N1-(5-Phospho-alpha-D-ribosyl)-5,6-dimethylbenzimidazole => alpha-Ribazole. Reaction R04594.
8. Adenosine-GDP-cobinamide + alpha-Ribazole => Cobamide coenzyme. Cobamide coenzyme + GMP <=> Adenosine-GDP-cobinamide + alpha-Ribazole (R05223, EC 2.7.8.26). Catalysed by adenosylcobinamide-GDP ribazoletransferase: cobS (J2887_00410).

[Siroheme biosynthesis, glutamyl-tRNA => siroheme (module M00846, partly present)]
1. L-Glutamyl-tRNA(Glu) => (S)-4-Amino-5-oxopentanoate. Reaction R04109.
2. (S)-4-Amino-5-oxopentanoate => 5-Aminolevulinate. Reaction R02272 (hemL), as in step 3 of module M00121.
3. 5-Aminolevulinate => Porphobilinogen. Reaction R00036 (hemB), as in step 4 of module M00121.
4. Porphobilinogen => Hydroxymethylbilane. Reaction R00084 (hemC), as in step 5 of module M00121.
5. Hydroxymethylbilane => Uroporphyrinogen III. Reaction R03165.
6. Uroporphyrinogen III => Precorrin 2. 2 S-Adenosyl-L-methionine + Uroporphyrinogen III <=> 2 S-Adenosyl-L-homocysteine + Precorrin 2 (R03194, EC 2.1.1.107). Catalysed by uroporphyrin-III C-methyltransferase / precorrin-2 dehydrogenase / sirohydrochlorin ferrochelatase: cobA (J2887_10710); uroporphyrin-III C-methyltransferase: cobA (J2887_04475).
7. Precorrin 2 => Sirohydrochlorin. Precorrin 2 + NAD+ <=> Sirohydrochlorin + NADH + H+ (R03947, EC 1.3.1.76). Catalysed by uroporphyrin-III C-methyltransferase / precorrin-2 dehydrogenase / sirohydrochlorin ferrochelatase: cobA.
8. Sirohydrochlorin => Siroheme. Siroheme + 2 H+ <=> Fe2+ + Sirohydrochlorin (R02864, EC 4.99.1.4). Catalysed by uroporphyrin-III C-methyltransferase / precorrin-2 dehydrogenase / sirohydrochlorin ferrochelatase: cobA.

[Further reactions]
Siroheme => 12,18-Didecarboxysiroheme. Siroheme <=> 12,18-Didecarboxysiroheme + 2 CO2 (R12000, EC 4.1.1.111). Catalysed by siroheme decarboxylase: J2887_04460.
Cob(I)yrinate a,c diamide => Adenosyl cobyrinate a,c diamide. Cob(I)yrinate a,c diamide + ATP <=> Adenosyl cobyrinate a,c diamide + Triphosphate (R05220, EC 2.5.1.17). Catalysed by cob(I)alamin adenosyltransferase: cobO.
Uroporphyrinogen I => Coproporphyrinogen I. Uroporphyrinogen I <=> Coproporphyrinogen I + 4 CO2 (R04972, EC 4.1.1.37). Catalysed by uroporphyrinogen decarboxylase: hemE.
Fe2+ => Fe3+. Oxygen + 4 Fe2+ + 4 H+ <=> 4 Fe3+ + 2 H2O (R00078, EC 1.16.3.1). Catalysed by bacterioferritin: bfr (J2887_01135), bfr (J2887_05450).
Dihydro-heme d1 => Heme d1. Dihydro-heme d1 + Acceptor <=> Heme d1 + Reduced acceptor (R12698). Catalysed by dihydro-heme d1 dehydrogenase: J2887_04480.
Cob(I)alamin => Cobamide coenzyme. ATP + Cob(I)alamin <=> Triphosphate + Cobamide coenzyme (R01492, EC 2.5.1.17). Catalysed by cob(I)alamin adenosyltransferase: cobO.
Cobinamide => Adenosyl cobinamide. ATP + Cobinamide <=> Triphosphate + Adenosyl cobinamide (R07268, EC 2.5.1.17). Catalysed by cob(I)alamin adenosyltransferase: cobO.

[Modules complete in this genome]
Heme biosynthesis, plants and bacteria, glutamate => heme (M00121)
Cobalamin biosynthesis, cobyrinate a,c-diamide => cobalamin (M00122)
